Model Exported from COBRA Toolbox (hongzhonglu/yeast_GEM_multi_omics_analysis): Thiamine metabolism
Organism: Saccharomyces cerevisiae S288C
11 reactions and 8 genes.

- 5'-phosphoribosyl-5-aminoimidazole => 4-amino-5-hydroxymethyl-2-methylpyrimidine + glycolaldehyde + H+ + phosphate in the cytoplasm. 4-amino-5-hydroxymethyl-2-methylpyrimidine synthetase, encoded by THI5. model.S(601,2491) curated (PR #222)
- 4-amino-5-hydroxymethyl-2-methylpyrimidine + ATP => 4-amino-2-methyl-5-phosphomethylpyrimidine + ADP + H+ in the cytoplasm. hydroxymethylpyrimidine kinase (ATP), encoded by THI20 or THI21 or THI22.
- 4-amino-2-methyl-5-phosphomethylpyrimidine + ATP => 4-amino-2-methyl-5-diphosphomethylpyrimidine + ADP in the cytoplasm. phosphomethylpyrimidine kinase, encoded by THI20 or THI21 or THI22.
- 4-amino-2-methyl-5-diphosphomethylpyrimidine + 4-methyl-5-(2-phosphonooxyethyl)thiazole + H+ => diphosphate + TMP in the cytoplasm. thiamine-phosphate diphosphorylase, encoded by THI6.
- ATP + TMP => ADP + TDP in the cytoplasm. thiamine-phosphate kinase, no gene assigned.
- H2O + thiamine => 4-amino-5-hydroxymethyl-2-methylpyrimidine + 5-(2-hydroxyethyl)-4-methylthiazole + H+ in the cytoplasm. thiaminase, no gene assigned.
- H+ + L-cysteine + L-glycine + O-acetyl-L-homoserine + ribose-5-phosphate => 4-methyl-5-(2-phosphonooxyethyl)thiazole + acetate + ammonium + CO2 + gamma-aminobutyrate + 3 H2O + pyruvate in the cytoplasm. thiazole phosphate synthesis (ribose 5-phosphate), no gene assigned.
- D-xylulose 5-phosphate + H+ + L-cysteine + L-glycine + O-acetyl-L-homoserine => 4-methyl-5-(2-phosphonooxyethyl)thiazole + acetate + ammonium + CO2 + gamma-aminobutyrate + 3 H2O + pyruvate in the cytoplasm. thiazole phosphate synthesis (xylulose 5-phosphate), no gene assigned.
- (sulfur carrier)-H + L-cysteine <=> L-alanine + (sulfur carrier)-SH in the cytoplasm. L-cysteine:sulfur-acceptor sulfurtransferase, encoded by NFS1. added after new annotation (PR #142)
- L-glycine + NAD + Sulfur donor <=> 3 H2O + nicotinamide + ADP-5-ethyl-4-methylthiazole-2-carboxylate in the cytoplasm. Thiamine thiazole synthase (Thiazole biosynthetic enzyme), encoded by THI4. added after new annotation (PR #142) | MetaNetX ID curated (PR #220)
- farnesyl diphosphate + H2O => diphosphate + farnesol in the cytoplasm. farnesyl diphosphatase, encoded by PHO8. New rxns from databases curation (PR #304)

Genes: THI20, THI21, THI22, THI6, THI5, NFS1, THI4, PHO8